One subsystem of Path2Models BMID000000141499, a genome-scale metabolic model of Mannheimia succiniciproducens (strain MBEL55E): 26 reactions and 32 genes.
The model assigns no subsystems; reactions are grouped by the KEGG pathway of their KEGG reaction, so a group may be only a fragment of its pathway. Arrows are two-way because the pipeline did not curate directions.

- H(+) + oxalatosuccinate(3-) <=> CO(2) + 2-oxoglutarate in the intracellular. oxalosuccinate carboxy-lyase (2-oxoglutarate-forming) (EC 1.1.1.41, 1.1.1.42, 4.1.1.-), encoded by MS2370.
- 2 H(+) + 2-oxoglutarate + Thiamine diphosphate <=> CO(2) + 3-Carboxy-1-hydroxypropyl-ThPP in the intracellular. R00621 (EC 1.2.4.2), encoded by MS1355 or MS1334 or MS1354.
- [Dihydrolipoyllysine-residue succinyltransferase] S-succinyldihydrolipoyllysine + Thiamine diphosphate <=> 3-Carboxy-1-hydroxypropyl-ThPP + Enzyme N6-(lipoyl)lysine in the intracellular. R03316 (EC 1.2.4.2), encoded by MS1355 or MS1334 or MS1354.
- H(+) + [Dihydrolipoyllysine-residue acetyltransferase] S-acetyldihydrolipoyllysine + Thiamine diphosphate <=> 2-Hydroxyethyl-ThPP + Enzyme N6-(lipoyl)lysine in the intracellular. R03270 (EC 1.2.4.1), encoded by MS1336 or MS1334 or MS1335.
- H(+) + H(+) + pyruvate + Thiamine diphosphate <=> CO(2) + 2-Hydroxyethyl-ThPP in the intracellular. pyruvate:thiamin diphosphate acetaldehydetransferase (decarboxylating) (EC 1.2.4.1, 2.2.1.6, 4.1.1.1), encoded by MS1336 or MS1318 or MS1319 or MS2222 or MS2223 or MS1334 or MS1335 or MetaCyc_GHGM_1377_MONOMER.
- CO(2) + ADP + phosphoenolpyruvate <=> ATP + oxaloacetate in the intracellular. ATP:oxaloacetate carboxy-lyase (transphosphorylating;phosphoenolpyruvate-forming) (EC 4.1.1.49), encoded by MS2293 or MS1017 or MetaCyc_GHGM_2352_MONOMER.
- H2O + acetyl-CoA(4-) + oxaloacetate <=> H(+) + CoA + citrate in the intracellular. acetyl-CoA:oxaloacetate C-acetyltransferase (thioester-hydrolysing) (EC 2.3.3.1, 2.3.3.3, 4.1.3.7), encoded by MS2371 or MetaCyc_GHGM_2433_MONOMER.
- H2O + cis-aconitate(3-) <=> citrate in the intracellular. citrate hydro-lyase (cis-aconitate-forming) (EC 4.2.1.3, 4.2.1.4), encoded by MS2369 or MetaCyc_GHGM_2431_MONOMER.
- CoA + citrate + ATP <=> acetyl-CoA(4-) + oxaloacetate + ADP + phosphate in the intracellular. acetyl-CoA:oxaloacetate C-acetyltransferase [(pro-S)-carboxymethyl-forming, ADP-phosphorylating] (EC 2.3.3.8, 4.1.3.6), encoded by MS2371.
- dihydrolipoylprotein + acetyl-CoA(4-) <=> CoA + [Dihydrolipoyllysine-residue acetyltransferase] S-acetyldihydrolipoyllysine in the intracellular. acetyl-CoA:enzyme N6-(dihydrolipoyl)lysine S-acetyltransferase (EC 2.3.1.12), encoded by MS1335 or MS1334 or MS1336.
- H(+) + CO(2) + reduced ferredoxin + acetyl-CoA(4-) <=> CoA + oxidized ferredoxin + pyruvate in the intracellular. pyruvate:ferredoxin 2-oxidoreductase (CoA-acetylating) (EC 1.2.7.-, 1.2.7.1), encoded by MS0401 or MS1334 or MS1335 or MS1336.
- 2 H(+) + CO(2) + 2 reduced ferredoxin + succinyl-CoA(5-) <=> CoA + 2 oxidized ferredoxin + 2-oxoglutarate in the intracellular. 2-oxoglutarate:ferredoxin oxidoreductase (decarboxylating) (EC 1.2.7.3), encoded by MS1334 or MS1354 or MS1355.
- NAD(+) + isocitrate(3-) <=> NADH(2-) + CO(2) + 2-oxoglutarate in the intracellular. Isocitrate:NAD+ oxidoreductase (decarboxylating) (EC 1.1.1.286, 1.1.1.41), encoded by MS2370.
- H(+) + oxaloacetate + GTP <=> CO(2) + GDP(2-) + phosphoenolpyruvate in the intracellular. GTP:oxaloacetate carboxy-lyase (adding GTP;phosphoenolpyruvate-forming) (EC 4.1.1.32), encoded by MS1017 or MS2293.
- H(+) + CO(2) + phosphoenolpyruvate + IDP <=> ITP(3-) + oxaloacetate in the intracellular. ITP:oxaloacetate carboxy-lyase (adding ITP; phosphoenolpyruvate-forming) (EC 4.1.1.32, 4.1.1.49), encoded by MS1017 or MS2293.
- H(+) + phosphate + IDP + succinyl-CoA(5-) <=> CoA + succinate(2-) + ITP(3-) in the intracellular. Succinate:CoA ligase (IDP-forming) (EC 6.2.1.4), encoded by MS1351 or MS1352.
- ADP + phosphate + succinyl-CoA(5-) <=> CoA + succinate(2-) + ATP in the intracellular. Succinate:CoA ligase (ADP-forming) (EC 6.2.1.4, 6.2.1.5), encoded by MS1351 or MS1352.
- H(+) + CoA + succinate(2-) + GTP <=> GDP(2-) + phosphate + succinyl-CoA(5-) in the intracellular. Succinate:CoA ligase (GDP-forming) (EC 6.2.1.4), encoded by MS1351 or MS1352.
- dihydrolipoylprotein + succinyl-CoA(5-) <=> CoA + [Dihydrolipoyllysine-residue succinyltransferase] S-succinyldihydrolipoyllysine in the intracellular. succinyl-CoA:enzyme N6-(dihydrolipoyl)lysine S-succinyltransferase (EC 2.3.1.61), encoded by MS1354 or MS1334 or MS1355.
- succinate(2-) + Ubiquinone <=> Ubiquinol + fumarate(2-) in the intracellular. Succinate:ubiquinone oxidoreductase (EC 1.3.5.1), encoded by MS1652 or MS1653 or MS1654 or MS1655.
- H2O + fumarate(2-) <=> (S)-malate in the intracellular. (S)-malate hydro-lyase (fumarate-forming) (EC 4.2.1.2), encoded by MS0760 or MetaCyc_GHGM_787_MONOMER.
- H(+) + NADH(2-) + oxaloacetate <=> NAD(+) + (S)-malate in the intracellular. (S)-malate:NAD+ oxidoreductase (EC 1.1.1.299, 1.1.1.37, 1.1.1.38), encoded by MS1266 or MetaCyc_GHGM_1302_MONOMER.
- H(+) + NADH(2-) + Enzyme N6-(lipoyl)lysine <=> dihydrolipoylprotein + NAD(+) in the intracellular. enzyme N6-(dihydrolipoyl)lysine:NAD+ oxidoreductase (EC 1.8.1.4), encoded by MS1334 or MS1354 or MS1355 or MS1335 or MS1336.
- pyruvate + ATP + bicarbonate <=> H(+) + oxaloacetate + ADP + phosphate in the intracellular. Pyruvate:carbon-dioxide ligase (ADP-forming) (EC 6.4.1.1), encoded by MS0038 or MS0039 or MS0040.
- H(+) + oxalatosuccinate(3-) + NADPH <=> NADP(+) + isocitrate(3-) in the intracellular. Isocitrate:NADP+ oxidoreductase (EC 1.1.1.42), encoded by MS2370.
- H2O + cis-aconitate(3-) <=> isocitrate(3-) in the intracellular. isocitrate hydro-lyase (cis-aconitate-forming) (EC 4.2.1.3), encoded by MS2369.

Genes: MS1336, MS1318, MS1319, MS2222, MS2223, MS1334, MS1335, MetaCyc_GHGM_1377_MONOMER, MS1354, MS1355, MS2293, MS1017, MetaCyc_GHGM_2352_MONOMER, MS1351, MS1352, MS2370, MS0760, MetaCyc_GHGM_787_MONOMER, MS2369, MetaCyc_GHGM_2431_MONOMER, MS2371, MetaCyc_GHGM_2433_MONOMER, MS1266, MetaCyc_GHGM_1302_MONOMER, MS0401, MS0038, MS0039, MS0040, MS1652, MS1653, MS1654, MS1655

Subsystem: Citrate cycle (TCA cycle)